. (ModelSEED/MicrobiomeNotebooks): Vitamin B6 metabolism
Organism: [Clostridium] methylpentosum DSM 5476
7 reactions and 6 genes.
The model file names no subsystems; reactions are grouped by the subsystem or pathway that their identifiers have in BiGG, VMH, KEGG or MetaCyc, so a group may be only a fragment of its pathway.

- NAD + 4-Phosphoerythronate <=> NADH + H+ + 2-Oxo-3-hydroxy-4-phosphobutanoate in the cytosol. 4-phospho-D-erythronate:NAD+ 2-oxidoreductase (EC 1.1.1.290), encoded by PCLDCI_08920.
- 2-Oxoglutarate + 4-(Phosphonooxy)-threonine <=> L-Glutamate + 2-Oxo-3-hydroxy-4-phosphobutanoate in the cytosol. O-Phospho-4-hydroxy-L-threonine:2-oxoglutarate aminotransferase (EC 2.6.1.52), encoded by PCLDCI_12145.
- ATP + Pyridoxal => ADP + Pyridoxal phosphate + H+ in the cytosol. ATP:pyridoxal 5'-phosphotransferase (EC 2.7.1.35), encoded by PCLDCI_05300.
- H2O + 4-(Phosphonooxy)-threonine => Phosphate + 4-Hydroxy-L-threonine in the cytosol. O-Phospho-4-hydroxy-L-threonine phospho-lyase (adding water) (EC 4.2.3.1), encoded by PCLDCI_06020.
- ATP + Pyridoxol => ADP + H+ + Pyridoxine phosphate in the cytosol. ATP:pyridoxine 5'-phosphotransferase (EC 2.7.1.-, 2.7.1.35), encoded by PCLDCI_05300.
- ATP + PM => ADP + H+ + Pyridoxamine phosphate in the cytosol. ATP:pyridoxal 5'-phosphotransferase (EC 2.7.1.35), encoded by PCLDCI_05300.
- L-Glutamine + Glyceraldehyde3-phosphate + D-Ribulose5-phosphate => 3 H2O + Phosphate + Pyridoxal phosphate + L-Glutamate + H+ in the cytosol. Pyridoxal 5-phosphate synthase, encoded by PCLDCI_00260 and PCLDCI_00265.